479437.5 (emmamglass/PATHGENN): Porphyrin and chlorophyll metabolism
Organism: Eggerthella lenta DSM 2243
20 reactions and 27 genes.
The model file names no subsystems; reactions are grouped by the subsystem or pathway that their identifiers have in BiGG, VMH, KEGG or MetaCyc, so a group may be only a fragment of its pathway.
The model names genes by KEGG entries, such as mdv:C5Q96_04665. These are probably homologs, not this organism's own genes.

reaction | equation | compartment | EC | gene rule | PMID
Coproporphyrinogen-Iii:S-Adenosyl-L-Methionine Oxidoreductase(Decarboxylating) | CoproporphyrinogenIII + 2 S-Adenosyl-L-methionine <=> 2 L-Methionine + ProtoporphyrinogenIX + 2 5'-Deoxyadenosine + 2 CO2 | cytosol | 1.3.98.3, 1.3.99.22 | mdv:C5Q96_04665 or thef:E1B22_02630 or ele:Elen_1649 or ccoh:SAMEA4530647_0698 | -
S-Adenosyl-L-Methionine:Cobalt-Precorrin-5B (C1)-Methyltransferase | Cobalt-precorrin 5B + S-Adenosyl-L-methionine <=> Cobalt-precorrin 6 + S-Adenosyl-homocysteine + H+ | cytosol | 2.1.1.195 | fpr:FP2_02770 or fpa:FPR_29210 or pth:PTH_0951 | -
Uroporphyrinogen Methyltransferase | 2 S-Adenosyl-L-methionine + UroporphyrinogenIII <=> 2 S-Adenosyl-homocysteine + Precorrin 2 + H+ | cytosol | 2.1.1.107 | ele:Elen_2069 | -
S-Adenosyl-L-methionine:uroporphyrin-III C-methyltransferase | NAD + Precorrin 2 <=> NADH + 2 H+ + Sirohydrochlorin | cytosol | 1.3.1.76 | ele:Elen_2072 | -
Anaerobic Cobalt Chelatase | Co2+ + Sirohydrochlorin <=> Cobalt-precorrin 2 + 2 H+ | cytosol | 4.99.1.3 | kal:KALB_1452 or lgo:JCM16774_2166 or vbc:C5Q97_14600 | -
Sirohydrochlorin Ferrochelatase | Fe2+ + Sirohydrochlorin <=> Siroheme + 2 H+ | cytosol | 4.99.1.4 | ele:Elen_2072 | -
(S)-4-Amino-5-oxopentanoate 4,5-aminomutase | L-Glutamate1-semialdehyde <=> 5-Aminolevulinate | cytosol | 5.4.3.8 | snr:SNOUR_37845 or ncn:BZZ01_15460 or ele:Elen_2065 | -
5-Aminolevulinate hydro-lyase(adding 5-aminolevulinate and | 2 5-Aminolevulinate => 2 H2O + H+ + Porphobilinogen | cytosol | 4.2.1.24 | ele:Elen_2067 | -
(4-[2-carboxyethyl]-3-[carboxymethyl]pyrrol-2-yl)methyltransferase (hydrolysing) | 4 Porphobilinogen + H2O => 4 NH3 + Hydroxymethylbilane | cytosol | 2.5.1.61, 4.3.1.8 | ele:Elen_2070 | -
Hydroxymethylbilane hydro-lyase(cyclizing) | Hydroxymethylbilane <=> UroporphyrinogenIII + H2O | cytosol | 4.2.1.75 | ele:Elen_2069 | -
FCLT | Protoporphyrin + Fe2+ <=> Heme + 2 H+ | cytosol | 4.99.1.1 | ele:Elen_1561 | -
Ferroxidase, Iron Ii:Oxygen Oxidoreductase | O2 + 4 H+ + 4 Fe2+ <=> 4 fe3 + 2 H2O | cytosol | 1.16.3.1 | bsol:FSW04_14200 or ele:Elen_0966 | -
Atp-Dependent Ferredoxin:Protochlorophyllide-A 7,8-Oxidoreductase | Protochlorophyllide + H2O + ATP + H+ <=> Chlorophyllide + ADP + Phosphate | cytosol | 1.18.-.-, 1.3.7.7 | rot:FIV09_18170 | -
ATP:cobinamide Cobeta-adenosyltransferase | Cobinamide + ATP <=> Adenosyl cobinamide + Triphosphate | cytosol | 2.5.1.17 | ele:Elen_1021 | -
ATP:cob(I)yrinic acid-a,c-diamide Cobeta-adenosyltransferase | Cob(I)yrinate diamide + ATP <=> Adenosyl cobyrinate diamide + Triphosphate | cytosol | 2.5.1.17 | ele:Elen_1021 | -
Atp:Cob(I)Alamin Co-Beta-Adenosyltransferase | Cbl + ATP <=> Calomide + Triphosphate | cytosol | 2.5.1.17 | ele:Elen_1021 | -
adenosylcobyric acid synthase (glutamine-hydrolysing) | 4 H2O + 4 ATP + 4 L-Glutamine + Adenosyl cobyrinate diamide <=> Adenosylcobyric acid + 4 ADP + 4 Phosphate + 4 L-Glutamate + 4 H+ | cytosol | 6.3.5.10 | lin:cbiP | -
Magnesium-protoporphyrin IX chelatase | Mg + H2O + ATP + Protoporphyrin <=> Mg-protoporphyrin IX + ADP + Phosphate + 3 H+ | cytosol | 6.6.1.1 | mpi:Mpet_0638 or tav:G4V39_04015 | -
CobT | Dimethylbenzimidazole + Nicotinate ribonucleotide <=> alpha-Ribazole 5'-phosphate + H+ + Niacin | cytosol | 2.4.2.21 | bpsa:BBU_1201 | -
L-threonine-O-3-phosphate carboxy-lyase | L-Threonine phosphate + H+ => (R)-1-Aminopropan-2-yl phosphate + CO2 | cytosol | 4.1.1.81 | ele:Elen_1554 | -

Genes: ele:Elen_2069, kal:KALB_1452, lgo:JCM16774_2166, vbc:C5Q97_14600, ele:Elen_2072, mdv:C5Q96_04665, thef:E1B22_02630, ele:Elen_1649, ccoh:SAMEA4530647_0698, fpr:FP2_02770, fpa:FPR_29210, pth:PTH_0951, snr:SNOUR_37845, ncn:BZZ01_15460, ele:Elen_2065, ele:Elen_1561, ele:Elen_2070, bsol:FSW04_14200, ele:Elen_0966, rot:FIV09_18170, ele:Elen_2067, ele:Elen_1021, mpi:Mpet_0638, tav:G4V39_04015, lin:cbiP, bpsa:BBU_1201, ele:Elen_1554